SRR9205756.asm1 (Gibbons-Lab/2021_microbiome_course_data): 4 hydroxyphenylacetate catabolism
Organism: an organism or community that the file does not name
5 reactions and 1 gene.
The model file names no subsystems; reactions are grouped by the subsystem or pathway that their identifiers have in BiGG, VMH, KEGG or MetaCyc, so a group may be only a fragment of its pathway.

1. 4 hydroxyphenylacetate 3 monooxygenase nadh, EC 1.14.14.9
   4-Hydroxyphenylacetate + H+ + Nicotinamide adenine dinucleotide - reduced + O2 → 3-4-Dihydroxyphenylacetate + H2O + Nicotinamide adenine dinucleotide  (cytosol)

2. 3 4 dihydroxyphenylacetate 2 3 dioxygenase, EC 1.13.11.15
   3-4-Dihydroxyphenylacetate + O2 → 2-Hydroxy-5-carboxymethylmuconate-Semialdehyde + H+  (cytosol)

3. 4 carboxy 2 hydroxymuconate 6 semialdehyde dehydrogenase, EC 1.1.1.312, 1.2.1.60
   2-Hydroxy-5-carboxymethylmuconate-Semialdehyde + H2O + Nicotinamide adenine dinucleotide → 5-Carboxymethyl-2-hydroxymuconate + 2 H+ + Nicotinamide adenine dinucleotide - reduced  (cytosol)

4. 5 carboxymethyl 2 hydroxymuconate delta isomerase, EC 5.3.3.10
   5-Carboxymethyl-2-hydroxymuconate → 5-Carboxy-2-oxohept-3-enedioate  (cytosol)

5. 5 carboxy 2 oxohept 3 enedioate decarboxylation
   5-Carboxy-2-oxohept-3-enedioate + H+ → 2-Hydroxyhepta-2-4-dienedioate + CO2  (cytosol)
   Genes: k141_61_51